Phosphatidylethanolamine Biosynthesis PE(22:2(13Z,16Z)/18:0) (PW133270)

Organism: Mus musculus
Category: Metabolic
Propagated by homology from PW016570

Description
Phosphatidylethanolamines (PE) are a class of phospholipids that incorporate a phosphoric acid headgroup into a diacylglycerol backbone. They are the second most abundant phospholipid in eukaryotic cell membranes, and contrary to phosphatidylcholine, it is concentrated with phosphatidylserine in the cell membrane's inner leaflet. In Homo sapiens, there exist two phosphatidylethanolamine biosynthesis pathways. In the visualization, all enzymes that are dark green in colour are membrane-localized. The first pathway synthesizes phosphatidylethanolamine from ethanolamine via the Kennedy pathway. First, the cytosol-localized enzyme choline/ethanolamine kinase catalyzes the conversion of choline into phosphocholine. Second, choline-phosphate cytidylyltransferase, localized to the endoplasmic reticulum membrane, catalyzes the conversion of phosphocholine to CDP-choline. Last, choline/ethanolaminephosphotransferase catalyzes phosphatidylcholine biosynthesis from CDP-choline. It requires either magnesium or manganese ions as cofactors. Phosphatidylethanolamine is also synthesized from phosphatidylserine at the mitochondrial inner membrane by phosphatidylserine decarboxylase. Phosphatidylserine, itself, is synthesized using a base-exchange reaction with phosphatidylcholine. This reaction is catalyzed by phosphatidylserine synthase which is located in the endoplasmic reticulum membrane.

Reactions among these elements
1. Ethanolamine + Adenosine triphosphate => O-Phosphoethanolamine + Adenosine diphosphate + Hydrogen Ion; catalyst: Choline/ethanolamine kinase (Chka)
2. Cytidine triphosphate + O-Phosphoethanolamine => Pyrophosphate + CDP-ethanolamine; catalyst: Ethanolamine-phosphate cytidylyltransferase (Pcyt2)
3. CDP-ethanolamine + DG(22:2(13Z,16Z)/18:0/0:0) => Cytidine monophosphate + PE(22:2(13Z,16Z)/18:0); catalyst: Choline/ethanolaminephosphotransferase
4. PC(22:2(13Z,16Z)/18:0) + L-Serine => Choline + PS(22:2(13Z,16Z)/18:0); catalyst: Phosphatidylserine synthase
5. PS(22:2(13Z,16Z)/18:0) => PE(22:2(13Z,16Z)/18:0) + Carbon dioxide; catalyst: Phosphatidylserine decarboxylase

Proteins
Ethanolamine-phosphate cytidylyltransferase (Pcyt2, Q922E4)

Metabolites
Adenosine diphosphate; Adenosine triphosphate; Carbon dioxide; CDP-ethanolamine; Choline; Cytidine monophosphate; Cytidine triphosphate; DG(22:2(13Z,16Z)/18:0/0:0); Ethanolamine; Hydrogen Ion; L-Serine; O-Phosphoethanolamine; PC(22:2(13Z,16Z)/18:0); PE(22:2(13Z,16Z)/18:0); Phosphatidylcholine; PS(22:2(13Z,16Z)/18:0); Pyrophosphate